One subsystem of 431947.7 (emmamglass/PATHGENN), a genome-scale metabolic model of Porphyromonas gingivalis ATCC 33277: 16 reactions and 18 genes.
The model file names no subsystems; reactions are grouped by the subsystem or pathway that their identifiers have in BiGG, VMH, KEGG or MetaCyc, so a group may be only a fragment of its pathway.
The model names genes by KEGG entries, such as pgn:PGN_2031. These are probably homologs, not this organism's own genes.

1. L-Serine hydro-lyase (deaminating), EC 4.3.1.17
   L-Serine <=> Dehydroalanine + H2O  (cytosol)
   Genes: pgn:PGN_2031

2. 5'-methylthioadenosine nucleosidase, EC 3.2.2.16, 3.2.2.9
   5-Methylthioadenosine + H2O <=> 5-Methylthio-D-ribose + Adenine  (cytosol)
   Genes: pgn:PGN_1475

3. S-Adenosyl-L-homocysteine homocysteinylribohydrolase, EC 3.2.2.9
   H2O + S-Adenosyl-homocysteine <=> S-Ribosylhomocysteine + Adenine  (cytosol)
   Genes: pgn:PGN_1475

4. S-(5-deoxy-D-ribos-5-yl)-L-homocysteine homocysteine-lyase[(4S)-4,5-dihydroxypentan-2,3-dione-forming], EC 4.4.1.21
   S-Ribosylhomocysteine => N-(3-Oxododecanoyl)homoserine lactone + Homocysteine  (cytosol)
   Genes: pgt:PGTDC60_1614

5. 5-Methyltetrahydrofolate:L-homocysteine S-methyltransferase, EC 2.1.1.13
   Homocysteine + 5-Methyltetrahydrofolate <=> L-Methionine + Tetrahydrofolate  (cytosol)
   Genes: daa:AKL17_2636 or buy:D8S85_03065

6. Methionine Adenosyltransferase, EC 2.5.1.6
   H2O + ATP + L-Methionine => Phosphate + PPi + S-Adenosyl-L-methionine + H+  (cytosol)
   Genes: pgn:PGN_1827

7. DNA (cytosine-5-)-methyltransferase, EC 2.1.1.37
   DNA cytosine + S-Adenosyl-L-methionine <=> DNA 5-methylcytosine + S-Adenosyl-homocysteine + H+  (cytosol)
   Genes: echg:FY206_05140 or chm:B842_05150 or mbh:MMB_0688 or ank:AnaeK_3948

8. L-Methionine methanethiol-lyase (deaminating), EC 4.4.1.11
   H2O + L-Methionine => 2-Oxobutyrate + MTTL + NH3  (cytosol)
   Genes: cbi:CLJ_B0032 or pgn:PGN_1618

9. 2-keto-4-methylthiobutyrate transamination, EC 2.6.1.5, 2.6.1.57
   4-methylthio 2-oxobutyrate + L-Glutamate <=> 2-Oxoglutarate + L-Methionine  (cytosol)
   Genes: mdv:C5Q96_00430

10. L-Cysteate:2-oxoglutarate aminotransferase, EC 2.6.1.1
   L-Cysteate + 2-Oxoglutarate <=> 3-Sulfopyruvate + L-Glutamate  (cytosol)
   Genes: metz:METMT2_0222

11. 3-Sulfino-L-Alanine:2-Oxoglutarate Aminotransferase, EC 2.6.1.1
   3-Sulfinoalanine + 2-Oxoglutarate <=> 3-Sulfinopyruvate + L-Glutamate  (cytosol)
   Genes: metz:METMT2_0222

12. CGT, EC 2.6.1.1, 2.6.1.3
   Mercaptopyruvate + L-Glutamate <=> 2-Oxoglutarate + L-Cysteine  (cytosol)
   Genes: metz:METMT2_0222

13. L-Cysteine Hydrogen-Sulfide-Lyase (Deaminating; Pyruvate-Forming), EC 4.1.99.1, 4.4.1.1, 4.4.1.28
   H2O + L-Cysteine => NH3 + Pyruvate + H+ + H2S  (cytosol)
   Genes: mig:Metig_0767

14. Cysteine Synthase, EC 2.5.1.47, 2.5.1.65
   H2S + O-Acetyl-L-serine => Acetate + L-Cysteine  (cytosol)
   Genes: pfla:Pflav_073950

15. (R)-2-hydroxyacid:NAD+ oxidoreductase, EC 1.1.1.272, 1.1.1.337
   NAD + (2R)-3-Sulfolactate <=> NADH + H+ + 3-Sulfopyruvate  (cytosol)
   Genes: pgn:PGN_1880

16. ATP:S5-methyl-5-thio-D-ribose 1-phosphotransferase, EC 2.7.1.100
   ATP + 5-Methylthio-D-ribose => methylthioribose-1-phosphate + ADP + H+  (cytosol)
   Genes: cst:CLOST_0387

Subsystem: Cysteine and methionine metabolism